One subsystem of C_symbiosum (DriesClose/Validation-PaRMMoSaHN), a genome-scale metabolic model of an organism or community that the file does not name: 10 reactions and 4 genes.

- Pyruvate + NAD + CoA => CO2 + NADH + Acetyl-CoA in the cytosol. pyruvate:NAD+ 2-oxidoreductase (CoA-acetylating) (EC 1.8.1.4, 1.6.4.3), encoded by NOEMGP_03850 or NOEMGP_05915. KEGG R00209; MetaNetX MNXR102425.
- NAD + Glycine + Tetrahydrofolate => CO2 + NH3 + NADH + 5-10-Methylenetetrahydrofolate in the cytosol. glycine synthase (EC 1.4.4.2), encoded by (NOEMGP_16120 and NOEMGP_16125) or NOEMGP_03850 or NOEMGP_05915. KEGG R01221; MetaNetX MNXR100330.
- NAD + Dihydrolipoamide <=> H+ + NADH + Lipoamide in the cytosol. Dihydrolipoamide:NAD+ oxidoreductase (EC 1.8.1.4, 1.6.4.3), encoded by NOEMGP_03850 or NOEMGP_05915. KEGG R01698; MetaNetX MNXR100066.
- H+ + NAD + CoA + 2-Oxoadipate => CO2 + NADH + Glutaryl-CoA in the cytosol. 2-oxoadipate dehydrogenase complex (EC 1.8.1.4, 1.6.4.3), encoded by NOEMGP_03850 or NOEMGP_05915. KEGG R01933; MetaNetX MNXR94818.
- H2O + 5-10-Methenyltetrahydrofolate <=> H+ + 5-Formyltetrahydrofolate in the cytosol. S-Aminomethyldihydrolipoylprotein:(6S)-tetrahydrofolate aminomethyltransferase (ammonia-forming) (EC 2.1.2.10), no gene assigned. KEGG R02300; MetaNetX MNXR99614.
- NAD + 2-Oxoglutarate + CoA => CO2 + NADH + Succinyl-CoA in the cytosol. 2-Oxoglutarate dehydrogenase complex (EC 1.8.1.4, 1.6.4.3), encoded by NOEMGP_03850 or NOEMGP_05915. KEGG R08549; MetaNetX MNXR95655.
- NAD + Dihydrolipoamide-E <=> H+ + NADH + Enzyme N6-(lipoyl)lysine in the cytosol. enzyme N6-(dihydrolipoyl)lysine:NAD+ oxidoreductase (EC 1.8.1.4, 1.6.4.3), encoded by NOEMGP_03850 or NOEMGP_05915.
- H+ + Glycine + Lipoylprotein <=> CO2 + S-Aminomethyldihydrolipoylprotein in the cytosol. glycine:lipoylprotein oxidoreductase (decarboxylating and acceptor-aminomethylating) (EC 1.4.4.2), encoded by NOEMGP_16120 and NOEMGP_16125. KEGG R03425; MetaNetX MNXR100067.
- Tetrahydrofolate + S-Aminomethyldihydrolipoylprotein => NH3 + 5-10-Methylenetetrahydrofolate + Dihydrolipolprotein in the cytosol. S-aminomethyldihydrolipoylprotein:(6S)-tetrahydrofolate aminomethyltransferase (ammonia-forming) (EC 2.1.2.10), no gene assigned. KEGG R04125; MetaNetX MNXR100068.
- NAD + Dihydrolipolprotein <=> H+ + NADH + Lipoylprotein in the cytosol. dihydrolipoylprotein:NAD+ oxidoreductase (EC 1.8.1.4, 1.6.4.3), encoded by NOEMGP_03850 or NOEMGP_05915. KEGG R03815; MetaNetX MNXR100069.

Genes: NOEMGP_03850, NOEMGP_05915, NOEMGP_16120, NOEMGP_16125

Subsystem: glycine cleavage